Methane metabolism - Sphingomonas sp. FARSPH
KEGG pathway sphf00680
Organism: Sphingomonas sp. FARSPH (Prokaryotes > Bacteria > Alphaproteobacteria > Sphingomonas)
Genes are placed on KEGG's reference pathway by orthology. The organism may not use every step.
Class: Metabolism > Energy metabolism

Methane is metabolized principally by methanotrophs and methanogens in the global carbon cycle. Methanotrophs consume methane as the only source of carbon, while methanogens produce methane as a metabolic byproduct. Methylotrophs, which are microorganisms that can obtain energy for growth by oxidizing one-carbon compounds, such as methanol and methane, are situated between methanotrophs and methanogens. Methanogens can obtain energy for growth by converting a limited number of substrates to methane under anaerobic conditions. Three types of methanogenic pathways are known: CO2 to methane, methanol to methane, and acetate to methane. Methanogens use 2-mercaptoethanesulfonate (CoM; coenzyme M) as the terminal methyl carrier in methanogenesis and have four enzymes for CoM biosynthesis. Coenzyme B-Coenzyme M heterodisulfide reductase (Hdr), requiring for the final reaction steps of methanogenic pathway, is divided into two types: cytoplasmic HdrABC in most methanogens and membrane-bound HdrED in Methanosarcina species. In methanotrophs and methyltrophs methane is oxidized to form formaldehyde, which is at the diverging point for further oxidation to CO2 for energy source and assimilation for biosynthesis. There are three pathways that convert formaldehyde to C2 or C3 compounds: serine pathway, ribulose monophosphate pathway, and xylulose monophosphate pathway. The first two pathways are found in prokaryotes and the third is found in yeast. As a special case of methylotrophs, various amines can be used as carbon sources in trimethylamine metabolism.

## Serine biosynthesis, glycerate-3P => serine (module M00020, complete in this genome)
1. 3-Phospho-D-glycerate => 3-Phosphonooxypyruvate. 3-Phospho-D-glycerate + NAD+ <=> 3-Phosphonooxypyruvate + NADH + H+ (R01513, EC 1.1.1.95). Catalysed by D-3-phosphoglycerate dehydrogenase / 2-oxoglutarate reductase: DM480_04775, DM480_09255.
2. 3-Phosphonooxypyruvate => O-Phospho-L-serine. O-Phospho-L-serine + 2-Oxoglutarate <=> 3-Phosphonooxypyruvate + L-Glutamate (R04173, EC 2.6.1.52). Catalysed by phosphoserine aminotransferase: DM480_09250.
3. O-Phospho-L-serine => L-Serine. O-Phospho-L-serine + H2O <=> L-Serine + Orthophosphate (R00582, EC 3.1.3.3). Catalysed by phosphoserine phosphatase: serB (DM480_01365).

## Further reactions
Glycine => L-Serine. 5,10-Methylenetetrahydrofolate + Glycine + H2O <=> Tetrahydrofolate + L-Serine (R00945, EC 2.1.2.1). Catalysed by glycine hydroxymethyltransferase: glyA (DM480_04250).
2-Phospho-D-glycerate <=> Phosphoenolpyruvate. 2-Phospho-D-glycerate <=> Phosphoenolpyruvate + H2O (R00658, EC 4.2.1.11). Catalysed by enolase 1/2/3: DM480_00520.
Phosphoenolpyruvate => Oxaloacetate. Orthophosphate + Oxaloacetate <=> H2O + Phosphoenolpyruvate + CO2 (R00345, EC 4.1.1.31). Catalysed by phosphoenolpyruvate carboxylase: DM480_05955.
Oxaloacetate => (S)-Malate. (S)-Malate + NAD+ <=> Oxaloacetate + NADH + H+ (R00342, EC 1.1.1.37). Catalysed by malate dehydrogenase: mdh (DM480_11210).
Acetate <=> Acetyl-CoA. ATP + Acetate + CoA <=> AMP + Diphosphate + Acetyl-CoA (R00235, EC 6.2.1.1). Catalysed by acetyl-CoA synthetase: acs (DM480_15420).
(2R)-3-Sulfolactate => 3-Sulfopyruvate. (2R)-3-Sulfolactate + NAD+ <=> 3-Sulfopyruvate + NADH + H+ (R07136, EC 1.1.1.37). Catalysed by malate dehydrogenase: mdh.
Glycerone phosphate <=> D-Fructose 1,6-bisphosphate. D-Fructose 1,6-bisphosphate <=> Glycerone phosphate + D-Glyceraldehyde 3-phosphate (R01068, EC 4.1.2.13). Catalysed by fructose-bisphosphate aldolase, class I: DM480_15790.
D-Fructose 1,6-bisphosphate => D-Fructose 6-phosphate. D-Fructose 1,6-bisphosphate + H2O <=> D-Fructose 6-phosphate + Orthophosphate (R00762, EC 3.1.3.11). Catalysed by fructose-1,6-bisphosphatase I: DM480_05815; fructose-1,6-bisphosphatase II / sedoheptulose-1,7-bisphosphatase: glpX (DM480_09665).
L-Serine => 5,10-Methylenetetrahydromethanopterin. L-Serine + 5,6,7,8-Tetrahydromethanopterin <=> 5,10-Methylenetetrahydromethanopterin + Glycine + H2O (R09099, EC 2.1.2.1). Catalysed by glycine hydroxymethyltransferase: glyA.
2-Phospho-D-glycerate <=> 3-Phospho-D-glycerate (R01518, EC 5.4.2.11). Catalysed by 2,3-bisphosphoglycerate-dependent phosphoglycerate mutase: DM480_08515.
S-(Hydroxymethyl)glutathione => S-Formylglutathione. S-(Hydroxymethyl)glutathione + NAD+ <=> S-Formylglutathione + NADH + H+ (R06983, EC 1.1.1.284). Catalysed by S-(hydroxymethyl)glutathione dehydrogenase / alcohol dehydrogenase: DM480_00090, DM480_04935, DM480_14720.
S-Formylglutathione => Formate. S-Formylglutathione + H2O <=> Formate + Glutathione (R00527, EC 3.1.2.12). Catalysed by S-formylglutathione hydrolase: fghA (DM480_04940), fghA (DM480_14730).

## Compounds on the reference map, across all species
CO2; Pyruvate; Acetyl-CoA; Acetate; Oxaloacetate; Glycine; Glyoxylate; Formate; L-Serine; Formaldehyde; Phosphoenolpyruvate; L-Tyrosine; D-Fructose 6-phosphate; Tetrahydrofolate; Glycerone phosphate; D-Glyceraldehyde 3-phosphate; Methanol; 5,10-Methylenetetrahydrofolate; (S)-Malate; Hydroxypyruvate; Glycerone; 3-Phospho-D-glycerate; D-Ribulose 5-phosphate; Methylamine; Acetyl phosphate; D-Xylulose 5-phosphate; CO; D-Glycerate; 2-Oxoadipate; D-Fructose 1,6-bisphosphate; Tyramine; Dimethylamine; Trimethylamine; Sulfoacetaldehyde; 2-Phospho-D-glycerate; Methanofuran; Coenzyme F420; Formylmethanofuran; O-Phospho-L-serine; S-Formylglutathione; N-Methyl-L-glutamate; Reduced coenzyme F420; Trimethylamine N-oxide; 5,6,7,8-Tetrahydromethanopterin; 5-Formyl-5,6,7,8-tetrahydromethanopterin; Methane; 3-Phosphonooxypyruvate; Coenzyme M; 2-(Methylthio)ethanesulfonate; 5,10-Methenyltetrahydromethanopterin; L-Malyl-CoA; 5,10-Methylenetetrahydromethanopterin; 5-Methyl-5,6,7,8-tetrahydromethanopterin; Coenzyme B; 5-Amino-6-(1-D-ribitylamino)uracil; Coenzyme M 7-mercaptoheptanoylthreonine-phosphate heterodisulfide; 3-Sulfopyruvate; D-arabino-Hex-3-ulose 6-phosphate; (2R)-O-Phospho-3-sulfolactate; (2R)-3-Sulfolactate; S-(Hydroxymethyl)glutathione; (R)-(Homo)2-citrate; 2-Oxopimelate; 2-Oxosuberate; 7-Oxoheptanoic acid; 7-Mercaptoheptanoic acid; 7-Mercaptoheptanoylthreonine; (-)-threo-Iso(homo)2-citrate; (R)-(Homo)3-citrate; (-)-threo-Iso(homo)3-citrate; 5-Methyl-H4SPT; Tetrahydrosarcinapterin; Coenzyme F420-3; Coenzyme F420-1; Coenzyme F420-0; 7,8-Didemethyl-8-hydroxy-5-deazariboflavin; (2S)-Lactyl-2-diphospho-5'-guanosine; (2S)-2-Phospholactate; cis-(Homo)2-aconitate; cis-(Homo)3-aconitate; gamma-Glutamyltyramine; (5-Formylfuran-3-yl)methyl phosphate; [5-(Aminomethyl)furan-3-yl]methyl phosphate; [5-(Aminomethyl)furan-3-yl]methyl diphosphate; (4-{4-[2-(gamma-L-Glutamylamino)ethyl]phenoxymethyl}furan-2-yl)methanamine; 5-Amino-5-(4-hydroxybenzyl)-6-(D-ribitylimino)-5,6-dihydrouracil; Dehydro coenzyme F420-0; Enolpyruvoyl-2-diphospho-5'-guanosine

## Modules complete in this genome
Serine biosynthesis, glycerate-3P => serine (M00020)

## Related pathways
Glycolysis / Gluconeogenesis; Pentose phosphate pathway; Glycine, serine and threonine metabolism; Lysine biosynthesis; Glyoxylate and dicarboxylate metabolism; Other carbon fixation pathways; Riboflavin metabolism; Folate biosynthesis; Nitrogen metabolism; Sulfur metabolism
